SGB_006 (petemeng/metagenomics-best-practices): L-histidine biosynthesis
Organism: an organism or community that the file does not name
6 reactions and 10 genes.

1. 1-(5-phospho-D-ribosyl)-ATP:diphosphate phospho-alpha-D-ribosyl-transferase (rxn00789_c0), EC 2.4.2.17
   ATP + PRPP => PPi + H+ + Phosphoribosyl-ATP  (cytosol)
   Genes: SGB_006__k141_51412_2

2. Phosphoribosyl-ATP pyrophosphohydrolase (rxn02834_c0), EC 3.6.1.31
   H2O + Phosphoribosyl-ATP => PPi + 2 H+ + Phosphoribosyl-AMP  (cytosol)
   Genes: SGB_006__k141_49558_4

3. 1-(5-phospho-D-ribosyl)-AMP 1,6-hydrolase (rxn02835_c0), EC 3.5.4.19
   H2O + Phosphoribosyl-AMP <=> phosphoribosylformiminoaicar-phosphate  (cytosol)
   Genes: SGB_006__k141_49558_4

4. N-(5'-Phospho-D-ribosylformimino)-5-amino-1- (5''-phospho-D-ribosyl)-4-imidazolecarboxamide ketol-isomerase (rxn03175_c0), EC 5.3.1.16
   H+ + phosphoribosylformiminoaicar-phosphate <=> phosphoribulosylformimino-AICAR-phosphate  (cytosol)
   Genes: SGB_006__k141_11594_1 or SGB_006__k141_40216_5 or SGB_006__k141_43756_5 or SGB_006__k141_49558_2 or SGB_006__k141_50846_2

5. Imidazole-glycerol-3-phosphate synthase (rxn03135_c0), EC 4.3.2.10
   2 H+ + L-Glutamate + AICAR + D-erythro-imidazol-glycerol-phosphate <=> L-Glutamine + phosphoribulosylformimino-AICAR-phosphate  (cytosol)
   Genes: SGB_006__k141_49558_1 and SGB_006__k141_49558_3

6. L-Histidinol-phosphate phosphohydrolase (rxn02160_c0), EC 3.1.3.15
   H2O + L-histidinol-phosphate => Phosphate + L-Histidinol  (cytosol)
   Genes: SGB_006__k141_24331_3